AGORA2 Campylobacter coli RM2228: Xenobiotics metabolism
Organism: Campylobacter coli RM2228
22 reactions and 16 genes.

1. alcophosphamide:NAD+ oxidoreductase (APOR)
   Aldophosphamide + proton + Nicotinamide adenine dinucleotide - reduced <-> Alcophosphamide + Nicotinamide adenine dinucleotide  (cytosol)
   Genes: CCO_RS05675 or WP_002777717.1

2. 2-carboxybenzaldehyde dehydrogenase (CBZALDDH)
   Water + Nicotinamide adenine dinucleotide + o-Formylbenzoic acid <-> 2 proton + Nicotinamide adenine dinucleotide - reduced + Phthalate  (cytosol)
   Genes: CCO_RS06420 or FOC43_RS02545

3. cyclohexane-1,2-dione acylhydrolase (decyclizing) (CHDAH)
   6-Oxohexanoate + proton <-> Cyclohexan-1,2-dione + Water  (cytosol)
   Genes: WP_002779271.1

4. cis-3-Chloro-2-propene-1-ol:NAD+ oxidoreductase (CLPOR)
   cis-3-Chloro-2-propene-1-ol + Nicotinamide adenine dinucleotide <-> cis-3-Chloroallyl aldehyde + proton + Nicotinamide adenine dinucleotide - reduced  (cytosol)
   Genes: WP_002777717.1 or CCO_RS05675

5. 5-deoxy-5-fluorocytidine aminohydrolase (DOFCAH)
   5-Deoxy-5-fluorocytidine + Water + proton <-> 5-Deoxy-5-fluorouridine + Ammonium  (cytosol)
   Genes: CCO_RS00405

6. formaldehyde:NAD+ oxidoreductase (mycothiol-formylating) (FALDOR)
   formaldehyde + Mycothiol + Nicotinamide adenine dinucleotide <-> proton + Nicotinamide adenine dinucleotide - reduced + S-Formylmycothiol  (cytosol)
   Genes: FOC43_RS02545 or CCO_RS06420

7. ATP:5-fluorodeoxyuridine 5-phosphotransferase (FDOUPT)
   5-Fluorodeoxyuridine + ATP <-> 5-Fluorodeoxyuridine monophosphate + ADP  (cytosol)
   Genes: WP_002779201.1

8. 5-fluorouridine monophosphate:diphosphate phospho-alpha-D-ribosyl-transferase (FUMNPRT)
   5-Fluorouracil + proton + 5-Phospho-alpha-D-ribose 1-diphosphate <-> 5-Fluorouridine monophosphate + Diphosphate  (cytosol)
   Genes: purF or CCO_RS03805

9. ATP:guanidinoethyyl-methyl-phosphate phosphotransferase (GEMPPT)
   ATP + Guanidinoethyl methyl phosphate <-> ADP + proton + N-Phosphoguanidinoethyl methyl phosphate  (cytosol)
   Genes: CCO_RS02020

10. Trichloroethanol:NAD+ Oxidoreductase (HMR_7038), EC 1.1.1.1
   Chloral Hydrate + proton + Nicotinamide adenine dinucleotide - reduced -> Trichloroethanol + Water + Nicotinamide adenine dinucleotide  (cytosol)
   Genes: CCO_RS05675 or WP_002777717.1

11. 4-Hydroxymethylsalicylaldehyde: NAD+ Oxidoreductase (HMSALDOR)
   2-Hydroxy-4-hydroxymethyl-benzaldehyde + Water + Nicotinamide adenine dinucleotide <-> 4-Hydroxymethylsalicylate + 2 proton + Nicotinamide adenine dinucleotide - reduced  (cytosol)
   Genes: CCO_RS06420 or FOC43_RS02545

12. 1-Hydroxy-2-naphthaldehyde: NAD+ Oxidoreductase (HNALDOR)
   1-Hydroxy-2-naphthaldehyde + Water + Nicotinamide adenine dinucleotide <-> 1-Hydroxy-2-naphthoate + 2 proton + Nicotinamide adenine dinucleotide - reduced  (cytosol)
   Genes: FOC43_RS02545 or CCO_RS06420

13. 4-hydroxy-5-phenyltetrahydro-1,3-oxazin-2-one:NAD+ oxidoreductase (HPTHOOR)
   4-Hydroxy-5-phenyltetrahydro-1,3-oxazin-2-one + Nicotinamide adenine dinucleotide <-> 5-Phenyl-1,3-oxazinane-2,4-dione + proton + Nicotinamide adenine dinucleotide - reduced  (cytosol)
   Genes: WP_002777717.1 or CCO_RS05675

14. ATP:5-methyldeoxycytidine-5-phosphate phosphotransferase (MDOCPPT)
   ATP + Deoxy-5-methylcytidylate <-> 5-Methyldeoxycytidine diphosphate + ADP  (cytosol)
   Genes: pyrH

15. 3-Methylsalicylaldehyde: NAD+ Oxidoreductase (MSALDOR)
   Water + 2-Hydroxy-3-methylbenzaldehyde + Nicotinamide adenine dinucleotide <-> 3-Methylsalicylate + 2 proton + Nicotinamide adenine dinucleotide - reduced  (cytosol)
   Genes: FOC43_RS02545 or CCO_RS06420

16. 1-Naphthaldehyde: NAD+ Oxidoreductase (NPTHALDOR)
   1-Naphthaldehyde + Water + Nicotinamide adenine dinucleotide <-> alpha-Naphthoic acid + 2 proton + Nicotinamide adenine dinucleotide - reduced  (cytosol)
   Genes: FOC43_RS02545 or CCO_RS06420

17. 2-Naphthaldehyde: NAD+ Oxidoreductase (NPTHLTOR)
   2-Naphthaldehyde + Water + Nicotinamide adenine dinucleotide <-> beta-Naphthoic acid + 2 proton + Nicotinamide adenine dinucleotide - reduced  (cytosol)
   Genes: FOC43_RS02545 or CCO_RS06420

18. Pentanamide amidohydrolase (PENTAMH)
   Water + Pentanamide <-> Valeric Acid + Ammonium  (cytosol)
   Genes: WP_002781024.1 or WP_002779515.1

19. 2-phenyl-1,3-propanediol monocarbamate:NAD+ oxidoreductase (PPDMCOR)
   2-Phenyl-1,3-propanediol monocarbamate + Nicotinamide adenine dinucleotide <-> 3-Carbamoyl-2-phenylpropionaldehyde + proton + Nicotinamide adenine dinucleotide - reduced  (cytosol)
   Genes: CCO_RS05675 or WP_002777717.1

20. trans-3-Chloro-2-propene-1-ol:NAD+ oxidoreductase (TCLPOR)
   Nicotinamide adenine dinucleotide + trans-3-Chloro-2-propene-1-ol <-> proton + Nicotinamide adenine dinucleotide - reduced + trans-3-Chloroallyl aldehyde  (cytosol)
   Genes: WP_002777717.1 or CCO_RS05675

21. 6-thioinosine 5-monophosphate:NAD+ oxidoreductase (TIMNPOR)
   6-Thioinosine 5-monophosphate + Water + Nicotinamide adenine dinucleotide <-> 6-Thioxanthine 5-monophosphate + proton + Nicotinamide adenine dinucleotide - reduced  (cytosol)
   Genes: WP_002777042.1

22. ATP:viomycin O-phosphotransferase (VMCNPT)
   ATP + Viomycin <-> ADP + proton + O-Phosphoviomycin  (cytosol)
   Genes: FOC43_RS06245 or CCO_RS04010